Glycolysis / Gluconeogenesis in Fusobacterium necrophorum subsp. funduliforme
Subsystem of 143387.63 (emmamglass/ProbioticsAndWomensHealth), a genome-scale metabolic model of Fusobacterium necrophorum subsp. funduliforme. It holds 23 reactions and 31 genes.
The model file names no subsystems; reactions are grouped by the subsystem or pathway that their identifiers have in BiGG, VMH, KEGG or MetaCyc, so a group may be only a fragment of its pathway.
Gene identifiers with a prefix, such as salx:SALLE_v1c03860, appear to be sequence matches in KEGG and can belong to other species.

1. Phosphoglucomutase (rxn33867_c), EC 5.4.2.2, 5.4.2.5
   Glucose-1-phosphate ⇌ D-glucose-6-phosphate  (cytosol)
   Genes: salx:SALLE_v1c03860 or fnf:BSQ88_05965

2. Glucose-6-Phosphate Isomerase (rxn34220_c), EC 5.1.3.15, 5.3.1.9
   D-glucose-6-phosphate ⇌ beta-D-Glucose 6-phosphate  (cytosol)
   Genes: fnf:BSQ88_10230

3. Glucokinase (rxn33404_c), EC 2.7.1.1, 2.7.1.2
   beta-D-Glucose + ATP ⇌ beta-D-Glucose 6-phosphate + ADP + H+  (cytosol)
   Genes: fnf:BSQ88_01415 or bip:Bint_1051 or phs:C2L64_03465 or myl:C3E77_01360 or upv:EJN92_03410 or fmo:C4N19_01680

4. Glucose-6-Phosphate Isomerase (rxn33486_c), EC 5.3.1.9
   beta-D-Glucose 6-phosphate ⇌ D-fructose-6-phosphate  (cytosol)
   Genes: fnf:BSQ88_10230

5. Protein-N(pai)-phosphohistidine:sugar N(pai)-phosphotransferase (rxn15363_c), EC 2.7.1.69
   Protein N-pros-phosphohistidine + ALPHA-D-GLUCOSE ⇌ Protein histidine + 6-O-phosphonato-alpha-D-glucopyranose  (cytosol)
   Genes: fnf:BSQ88_05390 or fnf:BSQ88_09440 or fnf:BSQ88_05180

6. Protein-N(pai)-phosphohistidine:sugar N(pai)-phosphotransferase (rxn06678_c), EC 2.7.1.69
   Salicin + Protein N-pros-phosphohistidine ⇌ Salicin-6P + Protein histidine  (cytosol)
   Genes: fnf:BSQ88_05180

7. Protein-N(pai)-phosphohistidine:sugar N(pai)-phosphotransferase (rxn06860_c), EC 2.7.1.69
   Ursin + Protein N-pros-phosphohistidine ⇌ Arbutin-6P + Protein histidine  (cytosol)
   Genes: fnf:BSQ88_05180

8. ATP:alpha-D-glucose 6-phosphotransferase (rxn38359_c), EC 2.7.1.1, 2.7.1.2
   ATP + ALPHA-D-GLUCOSE ⇌ ADP + H+ + 6-O-phosphonato-alpha-D-glucopyranose  (cytosol)
   Genes: fnf:BSQ88_01415 or bip:Bint_1051 or phs:C2L64_03465 or myl:C3E77_01360 or upv:EJN92_03410 or fmo:C4N19_01680

9. RXN-6182 (rxn38399_c), EC 5.3.1.9
   6-O-phosphonato-alpha-D-glucopyranose ⇌ 6-O-phosphonato-beta-D-fructofuranose  (cytosol)
   Genes: fnf:BSQ88_10230

10. D-fructose 1,6-diphosphatase (rxn30665_c), EC 3.1.3.11
   1,6-di-O-phosphonato-beta-D-fructofuranose + H2O ⇌ Phosphate + 6-O-phosphonato-beta-D-fructofuranose  (cytosol)
   Genes: fnf:BSQ88_06605 or fnf:BSQ88_06810

11. 6-phosphofructokinase (rxn38004_c), EC 2.7.1.11
   ATP + 6-O-phosphonato-beta-D-fructofuranose ⇌ ADP + H+ + 1,6-di-O-phosphonato-beta-D-fructofuranose  (cytosol)
   Genes: fnf:BSQ88_09360

12. 1,6-Diphosphofructose aldolase (rxn38097_c), EC 4.1.2.13
   1,6-di-O-phosphonato-beta-D-fructofuranose ⇌ Glycerone-phosphate + Glyceraldehyde3-phosphate  (cytosol)
   Genes: fnf:BSQ88_07650

13. Triosephosphate Isomerase (rxn33035_c), EC 5.3.1.1
   Glyceraldehyde3-phosphate ⇌ Glycerone-phosphate  (cytosol)
   Genes: fnf:BSQ88_01485

14. 3-phosphoglyceraldehyde dehydrogenase (rxn38113_c), EC 1.2.1.12, 1.2.1.59
   NAD + Phosphate + Glyceraldehyde3-phosphate ⇌ NADH + H+ + 1,3-Bisphospho-D-glycerate  (cytosol)
   Genes: fnf:BSQ88_08230

15. 3-PGK (rxn38257_c), EC 2.7.2.3
   3-Phosphoglycerate + ATP ⇌ 1,3-Bisphospho-D-glycerate + ADP  (cytosol)
   Genes: fnf:BSQ88_08225 or dsd:GD606_04755

16. Enzyme N6-(Dihydrolipoyl)Lysine:Nad+ Oxidoreductase; Dihydrolipoyl Dehydrogenase (rxn31329_c), EC 1.8.1.4
   Dihydrolipoamide-E + NAD ⇌ Enzyme N6-(lipoyl)lysine + NADH + H+  (cytosol)
   Genes: tpe:Tpen_1824

17. 2-Phospho-D-glycerate 2,3-phosphomutase (rxn35234_c), EC 5.4.2.1, 5.4.2.11, 5.4.2.12
   3-Phosphoglycerate ⇌ 2-Phospho-D-glycerate  (cytosol)
   Genes: fnf:BSQ88_01490 or fnf:BSQ88_00475 or ooe:OEOE_0088

18. 14-3-2-protein (rxn37953_c), EC 4.2.1.11
   2-Phospho-D-glycerate ⇌ H2O + Phosphoenolpyruvate  (cytosol)
   Genes: fnf:BSQ88_06495

19. ATP:pyruvate 2-O-phosphotransferase (rxn35242_c), EC 2.7.1.40
   ADP + Phosphoenolpyruvate + H+ ⇌ ATP + Pyruvate  (cytosol)
   Genes: fnf:BSQ88_06500

20. pyruvate dehydrogenase E1 component alpha subunit (rxn31361_c), EC 1.2.4.1, 2.2.1.6, 4.1.1.1
   Pyruvate + TPP + H+ → CO2 + 2-Hydroxyethyl-ThPP  (cytosol)
   Genes: rub:GBA63_11955

21. pyruvate synthase (rxn35453_c), EC 1.2.7.-, 1.2.7.1
   2 Oxidizedferredoxin + CoA + Pyruvate ⇌ 2 Reducedferredoxin + CO2 + Acetyl-CoA + H+  (cytosol)
   Genes: fnf:BSQ88_08030 or fnf:BSQ88_01015

22. (S)-Lactate:NAD+ oxidoreductase (rxn34240_c), EC 1.1.1.27
   NAD + L-Lactate ⇌ NADH + Pyruvate + H+  (cytosol)
   Genes: fnf:BSQ88_00815

23. Aldose 1-epimerase (rxn34185_c), EC 5.1.3.3
   D-Glucose ⇌ beta-D-Glucose  (cytosol)
   Genes: fnf:BSQ88_04430

Genes: salx:SALLE_v1c03860, fnf:BSQ88_05965, fnf:BSQ88_05390, fnf:BSQ88_09440, fnf:BSQ88_05180, rub:GBA63_11955, fnf:BSQ88_01415, bip:Bint_1051, phs:C2L64_03465, myl:C3E77_01360, upv:EJN92_03410, fmo:C4N19_01680, fnf:BSQ88_08030, fnf:BSQ88_01015, fnf:BSQ88_06495, tpe:Tpen_1824, fnf:BSQ88_01485, fnf:BSQ88_06605, fnf:BSQ88_06810, fnf:BSQ88_08225, dsd:GD606_04755, fnf:BSQ88_10230, fnf:BSQ88_01490, fnf:BSQ88_00475, ooe:OEOE_0088, fnf:BSQ88_08230, fnf:BSQ88_09360, fnf:BSQ88_04430, fnf:BSQ88_06500, fnf:BSQ88_07650, fnf:BSQ88_00815